Butanoate metabolism - Rhodococcus sp. AH-ZY2
KEGG pathway rhoy00650
Organism: Rhodococcus sp. AH-ZY2 (Prokaryotes > Bacteria > Actinomycetota > Rhodococcus)
Genes are placed on KEGG's reference pathway by orthology. The organism may not use every step.
Class: Metabolism > Carbohydrate metabolism

## GABA (gamma-Aminobutyrate) shunt (module M00027, complete in this genome)
1) L-Glutamate => 4-Aminobutanoate. L-Glutamate <=> 4-Aminobutanoate + CO2 (R00261, EC 4.1.1.15). Catalysed by glutamate decarboxylase: QNA09_23455.
2) 4-Aminobutanoate <=> Succinate semialdehyde. 4-Aminobutanoate + 2-Oxoglutarate <=> Succinate semialdehyde + L-Glutamate (R01648, EC 2.6.1.19). Catalysed by 4-aminobutyrate aminotransferase / (S)-3-amino-2-methylpropionate transaminase / 5-aminovalerate transaminase: gabT (QNA09_19140), gabT (QNA09_23255).
3) Succinate semialdehyde => Succinate. Succinate semialdehyde + NAD+ + H2O <=> Succinate + NADH + H+ (R00713, EC 1.2.1.16). Catalysed by succinate-semialdehyde dehydrogenase / glutarate-semialdehyde dehydrogenase: QNA09_04455, QNA09_19145, QNA09_24900. Alternatively: Succinate semialdehyde + NADP+ + H2O <=> Succinate + NADPH + H+ (R00714, EC 1.2.1.16, 1.2.1.79). Catalysed by succinate-semialdehyde dehydrogenase / glutarate-semialdehyde dehydrogenase: QNA09_04455, QNA09_19145, QNA09_24900.

## Ketone body biosynthesis, acetyl-CoA => acetoacetate/3-hydroxybutyrate/acetone (module M00088, partly present)
1) Acetyl-CoA <=> Acetoacetyl-CoA. 2 Acetyl-CoA <=> CoA + Acetoacetyl-CoA (R00238, EC 2.3.1.9). Catalysed by acetyl-CoA C-acetyltransferase: QNA09_01705, QNA09_01880, QNA09_04895, QNA09_07265, QNA09_07805, QNA09_19760, QNA09_21200, QNA09_21350, QNA09_22065, QNA09_22110, QNA09_22275, QNA09_23140, QNA09_26290, QNA09_28045, QNA09_28130, QNA09_28150, QNA09_29045.
2) Acetoacetyl-CoA + Acetyl-CoA => (S)-3-Hydroxy-3-methylglutaryl-CoA. Reaction R01978. No gene is listed for this step.
3) (S)-3-Hydroxy-3-methylglutaryl-CoA => Acetoacetate + Acetyl-CoA. (S)-3-Hydroxy-3-methylglutaryl-CoA <=> Acetyl-CoA + Acetoacetate (R01360, EC 4.1.3.4). Catalysed by hydroxymethylglutaryl-CoA lyase: QNA09_02700, QNA09_06480.
4) Acetoacetate <=> (R)-3-Hydroxybutanoate. (R)-3-Hydroxybutanoate + NAD+ <=> Acetoacetate + NADH + H+ (R01361, EC 1.1.1.30). Catalysed by 3-hydroxybutyrate dehydrogenase: QNA09_26075.
5) From the product of step 3: Acetoacetate => Acetone. Reaction R01366. No gene is listed for this step.

## Further reactions
- Acetoacetate <=> Acetoacetyl-CoA. Succinyl-CoA + Acetoacetate <=> Succinate + Acetoacetyl-CoA (R00410, EC 2.8.3.5). Catalysed by 3-oxoacid CoA-transferase subunit A: QNA09_01890, QNA09_10500, QNA09_21320; 3-oxoacid CoA-transferase subunit B: QNA09_01885, QNA09_10495, QNA09_21315.
- Acetoacetate => Acetoacetyl-CoA. ATP + Acetoacetate + CoA <=> AMP + Diphosphate + Acetoacetyl-CoA (R01357, EC 6.2.1.16). Catalysed by acetoacetyl-CoA synthetase: QNA09_15910, QNA09_26535.
- Propan-2-ol <=> Acetone. Propan-2-ol + NAD+ <=> Acetone + NADH + H+ (R10703, EC 1.1.1.-). Catalysed by alcohol dehydrogenase: QNA09_06715; NAD+-dependent secondary alcohol dehydrogenase Adh1: QNA09_23275.
- Methyl acetate => Methanol. Methyl acetate + H2O <=> Acetate + Methanol (R10705, EC 3.1.1.114). Catalysed by methyl acetate hydrolase: QNA09_17025.
- Succinate <=> Fumarate. Quinone + Succinate <=> Hydroquinone + Fumarate (R02164, EC 1.3.5.1). Catalysed by succinate dehydrogenase flavoprotein subunit: QNA09_12745, sdhA (QNA09_15260); succinate dehydrogenase iron-sulfur subunit: QNA09_12740, QNA09_15265; succinate dehydrogenase cytochrome b subunit: sdhC (QNA09_15250); succinate dehydrogenase membrane anchor subunit: QNA09_15255.
- Pyruvate => (S)-2-Acetolactate. (S)-2-Acetolactate + CO2 <=> 2 Pyruvate (R00226, EC 2.2.1.6). Catalysed by acetolactate synthase I/II/III large subunit: QNA09_14010, QNA09_21380; acetolactate synthase I/III small subunit: ilvN (QNA09_14005).
- (R)-Acetoin <=> (R,R)-Butane-2,3-diol. (R,R)-Butane-2,3-diol + NAD+ <=> (R)-Acetoin + NADH + H+ (R02946, EC 1.1.1.4). Catalysed by (R,R)-butanediol dehydrogenase / meso-butanediol dehydrogenase / diacetyl reductase: QNA09_21115; meso-butanediol dehydrogenase / (S,S)-butanediol dehydrogenase / diacetyl reductase: QNA09_25395.
- Diacetyl => (R)-Acetoin. (R)-Acetoin + NAD+ <=> Diacetyl + NADH + H+ (R02855, EC 1.1.1.303). Catalysed by (R,R)-butanediol dehydrogenase / meso-butanediol dehydrogenase / diacetyl reductase: QNA09_21115; meso-butanediol dehydrogenase / (S,S)-butanediol dehydrogenase / diacetyl reductase: QNA09_25395.
- Diacetyl => (S)-Acetoin. Diacetyl + NADH + H+ <=> (S)-Acetoin + NAD+ (R09078, EC 1.1.1.304). Catalysed by meso-butanediol dehydrogenase / (S,S)-butanediol dehydrogenase / diacetyl reductase: QNA09_25395.
- (S)-Acetoin <=> (S,S)-Butane-2,3-diol. (S,S)-Butane-2,3-diol + NAD+ <=> (S)-Acetoin + NADH + H+ (R03707, EC 1.1.1.76). Catalysed by meso-butanediol dehydrogenase / (S,S)-butanediol dehydrogenase / diacetyl reductase: QNA09_25395.
- Pyruvate => Acetyl-CoA. 2 Reduced ferredoxin + Acetyl-CoA + CO2 + 2 H+ <=> 2 Oxidized ferredoxin + Pyruvate + CoA (R01196, EC 1.2.7.1, 1.2.7.11). Catalysed by 2-oxoglutarate/2-oxoacid ferredoxin oxidoreductase subunit alpha: QNA09_21785, QNA09_24770; 2-oxoglutarate/2-oxoacid ferredoxin oxidoreductase subunit beta: QNA09_21780, QNA09_24775; pyruvate-ferredoxin/flavodoxin oxidoreductase: nifJ (QNA09_20825).
- Butanal => Butanoyl-CoA. Butanal + CoA + NAD+ <=> Butanoyl-CoA + NADH + H+ (R01172, EC 1.2.1.10). Catalysed by acetaldehyde dehydrogenase / alcohol dehydrogenase: adhE (QNA09_11760); acetaldehyde dehydrogenase: QNA09_01460, QNA09_05835, QNA09_06885, QNA09_19355.
- Crotonoyl-CoA <=> (S)-3-Hydroxybutanoyl-CoA. (S)-3-Hydroxybutanoyl-CoA <=> Crotonoyl-CoA + H2O (R03026, EC 4.2.1.17). Catalysed by enoyl-CoA hydratase: QNA09_07545, QNA09_14185; 3-hydroxyacyl-CoA dehydrogenase / enoyl-CoA hydratase / 3-hydroxybutyryl-CoA epimerase: QNA09_26295, QNA09_28145, QNA09_29050.
- (S)-3-Hydroxybutanoyl-CoA <=> Acetoacetyl-CoA. (S)-3-Hydroxybutanoyl-CoA + NAD+ <=> Acetoacetyl-CoA + NADH + H+ (R01975, EC 1.1.1.35). Catalysed by 3-hydroxyacyl-CoA dehydrogenase / enoyl-CoA hydratase / 3-hydroxybutyryl-CoA epimerase: QNA09_26295, QNA09_28145, QNA09_29050.
- (S)-3-Hydroxybutanoyl-CoA <=> Acetoacetyl-CoA. (S)-3-Hydroxybutanoyl-CoA + NADP+ <=> Acetoacetyl-CoA + NADPH + H+ (R01976, EC 1.1.1.157). Catalysed by 3-hydroxybutyryl-CoA dehydrogenase: QNA09_17395, QNA09_20670, QNA09_20960.
- (S)-3-Hydroxybutanoyl-CoA <=> (R)-3-Hydroxybutanoyl-CoA (R03276, EC 5.1.2.3). Catalysed by 3-hydroxyacyl-CoA dehydrogenase / enoyl-CoA hydratase / 3-hydroxybutyryl-CoA epimerase: QNA09_26295, QNA09_28145, QNA09_29050.
- (R)-3-Hydroxybutanoyl-CoA <=> Acetoacetyl-CoA. (R)-3-Hydroxybutanoyl-CoA + NADP+ <=> Acetoacetyl-CoA + NADPH + H+ (R01977, EC 1.1.1.36). Catalysed by acetoacetyl-CoA reductase: QNA09_02885, QNA09_06685.
- (R)-3-Hydroxybutanoyl-CoA <=> Poly-beta-hydroxybutyrate. n (R)-3-Hydroxybutanoyl-CoA <=> Poly-beta-hydroxybutyrate + n CoA (R04254, EC 2.3.1.304). Catalysed by poly[(R)-3-hydroxyalkanoate] polymerase subunit PhaC: QNA09_02410, QNA09_12660, QNA09_18995, QNA09_19605.
- Succinyl-CoA <=> Succinate. Succinyl-CoA + Acetate <=> Acetyl-CoA + Succinate (R10343, EC 2.8.3.18). Catalysed by succinyl-CoA:acetate CoA-transferase: QNA09_08690.
- meso-2,3-Butanediol <=> (S)-Acetoin. meso-2,3-Butanediol + NAD+ <=> (S)-Acetoin + NADH + H+ (R10504, EC 1.1.1.-). Catalysed by (R,R)-butanediol dehydrogenase / meso-butanediol dehydrogenase / diacetyl reductase: QNA09_21115.
- meso-2,3-Butanediol <=> (R)-Acetoin. meso-2,3-Butanediol + NAD+ <=> (R)-Acetoin + NADH + H+ (R10505, EC 1.1.1.-). Catalysed by meso-butanediol dehydrogenase / (S,S)-butanediol dehydrogenase / diacetyl reductase: QNA09_25395.
- Propane => Propan-2-ol. Propane + NADH + H+ + Oxygen <=> Propan-2-ol + NAD+ + H2O (R10702, EC 1.14.13.227). Catalysed by propane 2-monooxygenase large subunit: QNA09_23305; propane 2-monooxygenase small subunit: QNA09_23295; propane monooxygenase reductase component: QNA09_23300; propane monooxygenase coupling protein: QNA09_23290.

## Modules complete in this genome
- GABA (gamma-Aminobutyrate) shunt (M00027)
